# Biosynthesis of cofactors - Comamonas aquatica (part 1 of 2)
KEGG pathway caqt01240
Organism: Comamonas aquatica (Prokaryotes > Bacteria > Betaproteobacteria > Comamonas)
The steps and any description are KEGG's general ones. This genome's genes are matched to them by orthology.
Class: Pathway map

## Heme biosynthesis, plants and bacteria, glutamate => heme (module M00121, complete in this genome)
(1) L-Glutamate => L-Glutamyl-tRNA(Glu). tRNA(Glu) + L-Glutamate + ATP <=> L-Glutamyl-tRNA(Glu) + Diphosphate + AMP (R05578, EC 6.1.1.17). Catalysed by glutamyl-tRNA synthetase: KAQ61_04900.
(2) L-Glutamyl-tRNA(Glu) => (S)-4-Amino-5-oxopentanoate. L-Glutamyl-tRNA(Glu) + NADPH + H+ <=> (S)-4-Amino-5-oxopentanoate + tRNA(Glu) + NADP+ (R04109, EC 1.2.1.70). Catalysed by glutamyl-tRNA reductase: KAQ61_00805.
(3) (S)-4-Amino-5-oxopentanoate => 5-Aminolevulinate. 5-Aminolevulinate <=> (S)-4-Amino-5-oxopentanoate (R02272, EC 5.4.3.8). Catalysed by glutamate-1-semialdehyde 2,1-aminomutase: hemL (KAQ61_13085).
(4) 5-Aminolevulinate => Porphobilinogen. 2 5-Aminolevulinate <=> Porphobilinogen + 2 H2O (R00036, EC 4.2.1.24). Catalysed by porphobilinogen synthase: hemB (KAQ61_17570).
(5) Porphobilinogen => Hydroxymethylbilane. 4 Porphobilinogen + H2O <=> Hydroxymethylbilane + 4 Ammonia (R00084, EC 2.5.1.61). Catalysed by hydroxymethylbilane synthase: hemC (KAQ61_11000).
(6) Hydroxymethylbilane => Uroporphyrinogen III. Hydroxymethylbilane <=> Uroporphyrinogen III + H2O (R03165, EC 4.2.1.75). Catalysed by uroporphyrinogen III methyltransferase / synthase: KAQ61_11010.
(7) Uroporphyrinogen III => Coproporphyrinogen III. Uroporphyrinogen III <=> Coproporphyrinogen III + 4 CO2 (R03197, EC 4.1.1.37). Catalysed by uroporphyrinogen decarboxylase: KAQ61_18055.
(8) Coproporphyrinogen III => Protoporphyrinogen IX. Coproporphyrinogen III + Oxygen <=> Protoporphyrinogen IX + 2 CO2 + 2 H2O (R03220, EC 1.3.3.3). Catalysed by coproporphyrinogen III oxidase: hemF (KAQ61_06345). Alternatively: Coproporphyrinogen III + 2 S-Adenosyl-L-methionine <=> Protoporphyrinogen IX + 2 CO2 + 2 L-Methionine + 2 5'-Deoxyadenosine (R06895, EC 1.3.98.3). Catalysed by oxygen-independent coproporphyrinogen III oxidase: hemN (KAQ61_04235).
(9) Protoporphyrinogen IX => Protoporphyrin. Protoporphyrinogen IX + 3 Acceptor <=> Protoporphyrin + 3 Reduced acceptor (R12605, EC 1.3.99.-). Catalysed by protoporphyrinogen IX oxidase: KAQ61_17575.
(10) Protoporphyrin => Heme. Protoporphyrin + Fe2+ <=> Heme + 2 H+ (R00310, EC 4.98.1.1). Catalysed by protoporphyrin/coproporphyrin ferrochelatase: KAQ61_10055.

## Cobalamin biosynthesis, cobyrinate a,c-diamide => cobalamin (module M00122, complete in this genome)
(1) Cob(II)yrinate a,c diamide => Adenosyl cobyrinate a,c diamide. 2 ATP + 2 Cob(II)yrinate a,c diamide + [Reduced NADPH---hemoprotein reductase] <=> 2 Triphosphate + 2 Adenosyl cobyrinate a,c diamide + [Oxidized NADPH---hemoprotein reductase] (R12184, EC 2.5.1.17). Catalysed by cob(I)alamin adenosyltransferase: KAQ61_16795; cob(I)alamin adenosyltransferase: cobO (KAQ61_05820), cobO (KAQ61_10235).
(2) Adenosyl cobyrinate a,c diamide => Adenosyl cobyrinate hexaamide. Adenosyl cobyrinate a,c diamide + 4 L-Glutamine + 4 ATP + 4 H2O <=> Adenosyl cobyrinate hexaamide + 4 L-Glutamate + 4 Orthophosphate + 4 ADP (R05225, EC 6.3.5.10). Catalysed by adenosylcobyric acid synthase: KAQ61_10215.
(3) Adenosyl cobyrinate hexaamide => Adenosyl cobinamide. ATP + Adenosyl cobyrinate hexaamide + (R)-1-Aminopropan-2-ol <=> ADP + Orthophosphate + Adenosyl cobinamide (R07302, EC 6.3.1.10). Catalysed by adenosylcobinamide-phosphate synthase: KAQ61_01500, cobD (KAQ61_10225).
(4) Adenosyl cobinamide => Adenosyl cobinamide phosphate. Adenosyl cobinamide + ATP <=> Adenosyl cobinamide phosphate + ADP (R05221, EC 2.7.1.156). Catalysed by adenosylcobinamide kinase / adenosylcobinamide-phosphate guanylyltransferase: KAQ61_10260. Alternatively: Adenosyl cobinamide + GTP <=> Adenosyl cobinamide phosphate + GDP (R06558, EC 2.7.1.156). Catalysed by adenosylcobinamide kinase / adenosylcobinamide-phosphate guanylyltransferase: KAQ61_10260.
- Alternative to steps 3-4: Adenosyl cobyrinate hexaamide => Adenosyl cobinamide phosphate. Adenosyl cobyrinate hexaamide + D-1-Aminopropan-2-ol O-phosphate + ATP <=> Adenosyl cobinamide phosphate + ADP + Orthophosphate (R06529, EC 6.3.1.10). Catalysed by adenosylcobinamide-phosphate synthase: KAQ61_01500, cobD.
(5) Adenosyl cobinamide phosphate => Adenosine-GDP-cobinamide. Adenosyl cobinamide phosphate + GTP <=> Adenosine-GDP-cobinamide + Diphosphate (R05222, EC 2.7.7.62). Catalysed by adenosylcobinamide kinase / adenosylcobinamide-phosphate guanylyltransferase: KAQ61_10260.
(6) New starting compound: Dimethylbenzimidazole => N1-(5-Phospho-alpha-D-ribosyl)-5,6-dimethylbenzimidazole. Nicotinate D-ribonucleotide + Dimethylbenzimidazole <=> Nicotinate + N1-(5-Phospho-alpha-D-ribosyl)-5,6-dimethylbenzimidazole + H+ (R04148, EC 2.4.2.21). Catalysed by nicotinate-nucleotide--dimethylbenzimidazole phosphoribosyltransferase: cobT (KAQ61_10205).
(7) N1-(5-Phospho-alpha-D-ribosyl)-5,6-dimethylbenzimidazole => alpha-Ribazole. N1-(5-Phospho-alpha-D-ribosyl)-5,6-dimethylbenzimidazole + H2O <=> alpha-Ribazole + Orthophosphate (R04594, EC 3.1.3.73). Catalysed by alpha-ribazole phosphatase: KAQ61_14225.
(8) Adenosine-GDP-cobinamide + alpha-Ribazole => Cobamide coenzyme. Cobamide coenzyme + GMP <=> Adenosine-GDP-cobinamide + alpha-Ribazole (R05223, EC 2.7.8.26). Catalysed by adenosylcobinamide-GDP ribazoletransferase: KAQ61_14220.

## Riboflavin biosynthesis, plants and bacteria, GTP => riboflavin/FMN/FAD (module M00125, complete in this genome)
(1) GTP => 2,5-Diamino-6-(5-phospho-D-ribosylamino)pyrimidin-4(3H)-one. GTP + 4 H2O <=> Formate + 2,5-Diamino-6-(5-phospho-D-ribosylamino)pyrimidin-4(3H)-one + 2 Orthophosphate (R00425, EC 3.5.4.25). Catalysed by 3,4-dihydroxy 2-butanone 4-phosphate synthase / GTP cyclohydrolase II: KAQ61_03715.
(2) 2,5-Diamino-6-(5-phospho-D-ribosylamino)pyrimidin-4(3H)-one => 5-Amino-6-(5'-phosphoribosylamino)uracil. 2,5-Diamino-6-(5-phospho-D-ribosylamino)pyrimidin-4(3H)-one + H2O <=> 5-Amino-6-(5'-phosphoribosylamino)uracil + Ammonia (R03459, EC 3.5.4.26). Catalysed by diaminohydroxyphosphoribosylaminopyrimidine deaminase / 5-amino-6-(5-phosphoribosylamino)uracil reductase: ribD (KAQ61_02345).
(3) 5-Amino-6-(5'-phosphoribosylamino)uracil => 5-Amino-6-(5'-phospho-D-ribitylamino)uracil. 5-Amino-6-(5'-phospho-D-ribitylamino)uracil + NADP+ <=> 5-Amino-6-(5'-phosphoribosylamino)uracil + NADPH + H+ (R03458, EC 1.1.1.193). Catalysed by diaminohydroxyphosphoribosylaminopyrimidine deaminase / 5-amino-6-(5-phosphoribosylamino)uracil reductase: ribD.
(4) 5-Amino-6-(5'-phospho-D-ribitylamino)uracil => 5-Amino-6-(1-D-ribitylamino)uracil. 5-Amino-6-(5'-phospho-D-ribitylamino)uracil + H2O <=> 5-Amino-6-(1-D-ribitylamino)uracil + Orthophosphate (R07280, EC 3.1.3.104). Catalysed by FMN hydrolase / 5-amino-6-(5-phospho-D-ribitylamino)uracil phosphatase: KAQ61_10050.
(5) New starting compound: D-Ribulose 5-phosphate => L-3,4-Dihydroxybutan-2-one 4-phosphate. D-Ribulose 5-phosphate <=> L-3,4-Dihydroxybutan-2-one 4-phosphate + Formate (R07281, EC 4.1.99.12). Catalysed by 3,4-dihydroxy 2-butanone 4-phosphate synthase / GTP cyclohydrolase II: KAQ61_03715.
(6) 5-Amino-6-(1-D-ribitylamino)uracil + L-3,4-Dihydroxybutan-2-one 4-phosphate => 6,7-Dimethyl-8-(D-ribityl)lumazine. 5-Amino-6-(1-D-ribitylamino)uracil + L-3,4-Dihydroxybutan-2-one 4-phosphate <=> 6,7-Dimethyl-8-(D-ribityl)lumazine + 2 H2O + Orthophosphate (R04457, EC 2.5.1.78). Catalysed by 6,7-dimethyl-8-ribityllumazine synthase: KAQ61_01405, KAQ61_03710.
(7) 6,7-Dimethyl-8-(D-ribityl)lumazine => Riboflavin. 2 6,7-Dimethyl-8-(D-ribityl)lumazine <=> Riboflavin + 5-Amino-6-(1-D-ribitylamino)uracil (R00066, EC 2.5.1.9). Catalysed by riboflavin synthase: KAQ61_14390.
(8) Riboflavin => FMN. ATP + Riboflavin <=> ADP + FMN (R00549, EC 2.7.1.26). Catalysed by riboflavin kinase / FMN adenylyltransferase: KAQ61_01335.
(9) FMN => FAD. ATP + FMN <=> Diphosphate + FAD (R00161, EC 2.7.7.2). Catalysed by riboflavin kinase / FMN adenylyltransferase: KAQ61_01335.

## Tetrahydrofolate biosynthesis, GTP => THF (module M00126, complete in this genome)
(1) GTP => Formamidopyrimidine nucleoside triphosphate. GTP + H2O <=> Formamidopyrimidine nucleoside triphosphate (R00428, EC 3.5.4.16). Catalysed by GTP cyclohydrolase IA: KAQ61_00925.
(2) Formamidopyrimidine nucleoside triphosphate => 2,5-Diaminopyrimidine nucleoside triphosphate. Formamidopyrimidine nucleoside triphosphate + H2O <=> 2,5-Diaminopyrimidine nucleoside triphosphate + Formate (R05046, EC 3.5.4.16). Catalysed by GTP cyclohydrolase IA: KAQ61_00925.
(3) 2,5-Diaminopyrimidine nucleoside triphosphate <=> 2,5-Diamino-6-(5'-triphosphoryl-3',4'-trihydroxy-2'-oxopentyl)-amino-4-oxopyrimidine (R05048, EC 3.5.4.16). Catalysed by GTP cyclohydrolase IA: KAQ61_00925.
(4) 2,5-Diamino-6-(5'-triphosphoryl-3',4'-trihydroxy-2'-oxopentyl)-amino-4-oxopyrimidine => 7,8-Dihydroneopterin 3'-triphosphate. 7,8-Dihydroneopterin 3'-triphosphate + H2O <=> 2,5-Diamino-6-(5'-triphosphoryl-3',4'-trihydroxy-2'-oxopentyl)-amino-4-oxopyrimidine (R04639, EC 3.5.4.16). Catalysed by GTP cyclohydrolase IA: KAQ61_00925.
(5) 7,8-Dihydroneopterin 3'-triphosphate => Dihydroneopterin phosphate. 7,8-Dihydroneopterin 3'-triphosphate + H2O <=> Dihydroneopterin phosphate + Diphosphate (R04638, EC 3.6.1.67). Catalysed by dihydroneopterin triphosphate diphosphatase: nudB (KAQ61_00915).
(6) Dihydroneopterin phosphate => 7,8-Dihydroneopterin. Reaction R04621. No gene is listed for this step.
- Alternative to steps 5-6: 7,8-Dihydroneopterin 3'-triphosphate => 7,8-Dihydroneopterin. 7,8-Dihydroneopterin 3'-triphosphate + 3 H2O <=> 7,8-Dihydroneopterin + 3 Orthophosphate (R04620, EC 3.1.3.1). Catalysed by alkaline phosphatase D: KAQ61_02625, KAQ61_18110.
(7) 7,8-Dihydroneopterin => 6-(Hydroxymethyl)-7,8-dihydropterin. 7,8-Dihydroneopterin <=> Glycolaldehyde + 6-(Hydroxymethyl)-7,8-dihydropterin (R03504, EC 4.1.2.25). Catalysed by 7,8-dihydroneopterin aldolase/epimerase/oxygenase: KAQ61_13870.
(8) 6-(Hydroxymethyl)-7,8-dihydropterin => 6-Hydroxymethyl-7,8-dihydropterin diphosphate. ATP + 6-(Hydroxymethyl)-7,8-dihydropterin <=> AMP + 6-Hydroxymethyl-7,8-dihydropterin diphosphate (R03503, EC 2.7.6.3). Catalysed by 2-amino-4-hydroxy-6-hydroxymethyldihydropteridine diphosphokinase: folK (KAQ61_11185).
(9) From the product of step 7: 6-(Hydroxymethyl)-7,8-dihydropterin => Dihydropteroate. 6-(Hydroxymethyl)-7,8-dihydropterin + 4-Aminobenzoate <=> Dihydropteroate + H2O (R03066, EC 2.5.1.15). Catalysed by dihydropteroate synthase: folP (KAQ61_10825).
(10) From the product of step 8: 6-Hydroxymethyl-7,8-dihydropterin diphosphate => Dihydropteroate. 6-Hydroxymethyl-7,8-dihydropterin diphosphate + 4-Aminobenzoate <=> Diphosphate + Dihydropteroate (R03067, EC 2.5.1.15). Catalysed by dihydropteroate synthase: folP.
(11) Dihydropteroate => Dihydrofolate. ATP + Dihydropteroate + L-Glutamate <=> ADP + Orthophosphate + Dihydrofolate (R02237, EC 6.3.2.12, 6.3.2.17). Catalysed by dihydrofolate synthase / folylpolyglutamate synthase: folC (KAQ61_04875).
(12) Dihydrofolate <=> Tetrahydrofolate. Tetrahydrofolate + NAD+ <=> Dihydrofolate + NADH + H+ (R00936, EC 1.5.1.3). Catalysed by dihydrofolate reductase: KAQ61_03805. Alternatively: Tetrahydrofolate + NADP+ <=> Dihydrofolate + NADPH + H+ (R00939, EC 1.5.1.3). Catalysed by dihydrofolate reductase: KAQ61_03805.

## Pyrimidine ribonucleotide biosynthesis, UMP => UDP/UTP,CDP/CTP (module M00052, complete in this genome)
(1) UMP <=> UDP. ATP + UMP <=> ADP + UDP (R00158, EC 2.7.4.22). Catalysed by uridylate kinase: KAQ61_03945.
(2) UDP <=> UTP. ATP + UDP <=> ADP + UTP (R00156, EC 2.7.4.6). Catalysed by nucleoside-diphosphate kinase: ndk (KAQ61_10675).
(3) UTP => CTP. ATP + UTP + Ammonia <=> ADP + Orthophosphate + CTP (R00571, EC 6.3.4.2). Catalysed by CTP synthase: KAQ61_02750. Alternatively: ATP + UTP + L-Glutamine + H2O <=> ADP + Orthophosphate + CTP + L-Glutamate (R00573, EC 6.3.4.2). Catalysed by CTP synthase: KAQ61_02750.
(4) CTP <=> CDP. ATP + CDP <=> ADP + CTP (R00570, EC 2.7.4.6). Catalysed by nucleoside-diphosphate kinase: ndk.

## Coenzyme A biosynthesis, pantothenate => CoA (module M00120, complete in this genome)
(1) Pantothenate => D-4'-Phosphopantothenate. ATP + Pantothenate <=> ADP + D-4'-Phosphopantothenate (R03018, EC 2.7.1.33). Catalysed by type III pantothenate kinase: KAQ61_13720.
(2) D-4'-Phosphopantothenate => (R)-4'-Phosphopantothenoyl-L-cysteine. CTP + D-4'-Phosphopantothenate + L-Cysteine <=> CMP + Diphosphate + (R)-4'-Phosphopantothenoyl-L-cysteine (R04231, EC 6.3.2.5). Catalysed by phosphopantothenoylcysteine decarboxylase / phosphopantothenate---cysteine ligase: coaBC (KAQ61_02755).
(3) (R)-4'-Phosphopantothenoyl-L-cysteine => Pantetheine 4'-phosphate. (R)-4'-Phosphopantothenoyl-L-cysteine <=> Pantetheine 4'-phosphate + CO2 (R03269, EC 4.1.1.36). Catalysed by phosphopantothenoylcysteine decarboxylase / phosphopantothenate---cysteine ligase: coaBC.
(4) Pantetheine 4'-phosphate => Dephospho-CoA. ATP + Pantetheine 4'-phosphate <=> Diphosphate + Dephospho-CoA (R03035, EC 2.7.7.3). Catalysed by pantetheine-phosphate adenylyltransferase: coaD (KAQ61_12435).
(5) Dephospho-CoA => CoA. ATP + Dephospho-CoA <=> ADP + CoA (R00130, EC 2.7.1.24). Catalysed by dephospho-CoA kinase: KAQ61_00725.

## Biotin biosynthesis, pimeloyl-ACP/CoA => biotin (module M00123, complete in this genome)
(1) Pimeloyl-[acyl-carrier protein] => 8-Amino-7-oxononanoate. Pimeloyl-[acyl-carrier protein] + L-Alanine <=> 8-Amino-7-oxononanoate + Acyl-carrier protein + CO2 (R10124, EC 2.3.1.47). Catalysed by 8-amino-7-oxononanoate synthase: bioF (KAQ61_12260).
(2) New starting compound: Pimeloyl-CoA => 8-Amino-7-oxononanoate. Pimeloyl-CoA + L-Alanine <=> 8-Amino-7-oxononanoate + CoA + CO2 (R03210, EC 2.3.1.47). Catalysed by 8-amino-7-oxononanoate synthase: bioF.
(3) 8-Amino-7-oxononanoate => 7,8-Diaminononanoate. S-Adenosyl-L-methionine + 8-Amino-7-oxononanoate <=> S-Adenosyl-4-methylthio-2-oxobutanoate + 7,8-Diaminononanoate (R03231, EC 2.6.1.62). Catalysed by adenosylmethionine---8-amino-7-oxononanoate aminotransferase: KAQ61_12250.
(4) 7,8-Diaminononanoate => Dethiobiotin. ATP + 7,8-Diaminononanoate + CO2 <=> ADP + Orthophosphate + Dethiobiotin (R03182, EC 6.3.3.3). Catalysed by dethiobiotin synthetase: bioD (KAQ61_12255).
(5) Dethiobiotin => Biotin. Dethiobiotin + Sulfur donor + 2 S-Adenosyl-L-methionine + 2 e- + 2 H+ <=> Biotin + 2 L-Methionine + 2 5'-Deoxyadenosine (R01078, EC 2.8.1.6). Catalysed by biotin synthase: bioB (KAQ61_12245).

## Molybdenum cofactor biosynthesis, GTP => molybdenum cofactor (module M00880, complete in this genome)
(1) GTP => (8S)-3',8-Cyclo-7,8-dihydroguanosine 5'-triphosphate. GTP + S-Adenosyl-L-methionine + Reduced acceptor <=> (8S)-3',8-Cyclo-7,8-dihydroguanosine 5'-triphosphate + 5'-Deoxyadenosine + L-Methionine + Acceptor (R09394, EC 4.1.99.22). Catalysed by GTP 3',8-cyclase: moaA (KAQ61_04265).
(2) (8S)-3',8-Cyclo-7,8-dihydroguanosine 5'-triphosphate => Precursor Z. (8S)-3',8-Cyclo-7,8-dihydroguanosine 5'-triphosphate + H2O <=> Precursor Z + Diphosphate (R11372, EC 4.6.1.17). Catalysed by cyclic pyranopterin monophosphate synthase: moaC (KAQ61_16100).
(3) Precursor Z => Molybdopterin. Precursor Z + 2 Thiocarboxy-[sulfur-carrier protein] <=> Molybdopterin + 2 Sulfur-carrier protein (R09395, EC 2.8.1.12). Catalysed by molybdopterin synthase catalytic subunit: moaE (KAQ61_02280).
(4) Molybdopterin => Adenylated molybdopterin. ATP + Molybdopterin <=> Diphosphate + Adenylated molybdopterin (R09726, EC 2.7.7.75). Catalysed by molybdopterin adenylyltransferase: mog (KAQ61_03140).
(5) Adenylated molybdopterin => Molybdoenzyme molybdenum cofactor. Adenylated molybdopterin + Molybdate <=> Molybdoenzyme molybdenum cofactor + AMP + H2O (R09735, EC 2.10.1.1). Catalysed by molybdopterin molybdotransferase: KAQ61_02240.

## Adenine ribonucleotide biosynthesis, IMP => ADP,ATP (module M00049, complete in this genome)
(1) IMP => N6-(1,2-Dicarboxyethyl)-AMP. GTP + IMP + L-Aspartate <=> GDP + Orthophosphate + N6-(1,2-Dicarboxyethyl)-AMP (R01135, EC 6.3.4.4). Catalysed by adenylosuccinate synthase: KAQ61_10600.
(2) N6-(1,2-Dicarboxyethyl)-AMP => AMP. N6-(1,2-Dicarboxyethyl)-AMP <=> Fumarate + AMP (R01083, EC 4.3.2.2). Catalysed by adenylosuccinate lyase: purB (KAQ61_16235).
(3) AMP => ADP. ATP + AMP <=> 2 ADP (R00127, EC 2.7.4.3). Catalysed by adenylate kinase: adk (KAQ61_06620).
(4) ADP => ATP. ATP + NDP <=> ADP + Nucleoside triphosphate (R00331, EC 2.7.4.6). Catalysed by nucleoside-diphosphate kinase: ndk.

## Lipoic acid biosynthesis, plants and bacteria, octanoyl-ACP => dihydrolipoyl-E2/H (module M00881, complete in this genome)
(1) Octanoyl-[acp] => [Lipoyl-carrier protein E2]-N6-octanoyl-L-lysine. Octanoyl-[acp] + Lipoyl-carrier protein E2 <=> [Lipoyl-carrier protein E2]-N6-octanoyl-L-lysine + Acyl-carrier protein (R12427, EC 2.3.1.181). Catalysed by lipoyl(octanoyl) transferase: lipB (KAQ61_17730).
(2) [Lipoyl-carrier protein E2]-N6-octanoyl-L-lysine => Enzyme N6-(dihydrolipoyl)lysine. [Lipoyl-carrier protein E2]-N6-octanoyl-L-lysine + [Fe-S] cluster scaffold protein carrying a [4Fe-4S]2+ cluster + 2 S-Adenosyl-L-methionine + 2 Reduced [2Fe-2S] ferredoxin + 8 H+ <=> Enzyme N6-(dihydrolipoyl)lysine + [Fe-S] cluster scaffold protein + 2 Hydrogen sulfide + 4 Fe2+ + 2 L-Methionine + 2 5'-Deoxyadenosine + 2 Oxidized [2Fe-2S] ferredoxin (R12423, EC 2.8.1.8). Catalysed by lipoyl synthase: lipA (KAQ61_17725).
(3) From the substrate of step 1: Octanoyl-[acp] => [Glycine cleavage system H]-N6-octanoyl-L-lysine. Octanoyl-[acp] + Glycine cleavage system H <=> [Glycine cleavage system H]-N6-octanoyl-L-lysine + Acyl-carrier protein (R12428, EC 2.3.1.181). Catalysed by lipoyl(octanoyl) transferase: lipB.
(4) [Glycine cleavage system H]-N6-octanoyl-L-lysine => Dihydrolipoylprotein. [Glycine cleavage system H]-N6-octanoyl-L-lysine + [Fe-S] cluster scaffold protein carrying a [4Fe-4S]2+ cluster + 2 S-Adenosyl-L-methionine + 2 Reduced [2Fe-2S] ferredoxin + 8 H+ <=> Dihydrolipoylprotein + [Fe-S] cluster scaffold protein + 2 Hydrogen sulfide + 4 Fe2+ + 2 L-Methionine + 2 5'-Deoxyadenosine + 2 Oxidized [2Fe-2S] ferredoxin (R12424, EC 2.8.1.8). Catalysed by lipoyl synthase: lipA.

## Glutathione biosynthesis, glutamate => glutathione (module M00118, complete in this genome)
(1) L-Glutamate => gamma-L-Glutamyl-L-cysteine. ATP + L-Glutamate + L-Cysteine <=> ADP + Orthophosphate + gamma-L-Glutamyl-L-cysteine (R00894, EC 6.3.2.2). Catalysed by glutamate---cysteine ligase: KAQ61_03730, gshA (KAQ61_15795).
(2) gamma-L-Glutamyl-L-cysteine => Glutathione. ATP + gamma-L-Glutamyl-L-cysteine + Glycine <=> ADP + Orthophosphate + Glutathione (R00497, EC 6.3.2.3). Catalysed by glutathione synthase: gshB (KAQ61_15785).

## Cobalamin biosynthesis, aerobic, uroporphyrinogen III => precorrin 2 => cobyrinate a,c-diamide (module M00925, partly present)
(1) Uroporphyrinogen III => Precorrin 2. 2 S-Adenosyl-L-methionine + Uroporphyrinogen III <=> 2 S-Adenosyl-L-homocysteine + Precorrin 2 (R03194, EC 2.1.1.107). Catalysed by uroporphyrin-III C-methyltransferase: cobA (KAQ61_03240), cobA (KAQ61_12315); uroporphyrinogen III methyltransferase / synthase: KAQ61_11010.
(2) Precorrin 2 => Precorrin 3A. S-Adenosyl-L-methionine + Precorrin 2 <=> S-Adenosyl-L-homocysteine + Precorrin 3A + H+ (R03948, EC 2.1.1.130). Catalysed by precorrin-2/cobalt-factor-2 C20-methyltransferase: cobI (KAQ61_16495).
(3) Precorrin 3A => Precorrin 3B. Precorrin 3A + Oxygen + NADH + H+ <=> Precorrin 3B + NAD+ + H2O (R05217, EC 1.14.13.83). Catalysed by precorrin-3B synthase: KAQ61_16485.
(4) Precorrin 3B => Precorrin 4. S-Adenosyl-L-methionine + Precorrin 3B <=> S-Adenosyl-L-homocysteine + Precorrin 4 (R05180, EC 2.1.1.131). Catalysed by precorrin-3B C17-methyltransferase / cobalt-factor III methyltransferase: cobJ (KAQ61_16500).
(5) Precorrin 4 => Precorrin 5. S-Adenosyl-L-methionine + Precorrin 4 <=> S-Adenosyl-L-homocysteine + Precorrin 5 (R05181, EC 2.1.1.133). Catalysed by precorrin-4/cobalt-precorrin-4 C11-methyltransferase: cobM (KAQ61_16520).
(6) Precorrin 5 => Precorrin 6X. Precorrin 6X + Acetate + S-Adenosyl-L-homocysteine <=> Precorrin 5 + S-Adenosyl-L-methionine + H2O (R05219, EC 2.1.1.152). Catalysed by precorrin-6A synthase: cobF (KAQ61_16525).
(7) Precorrin 6X => Precorrin 6Y. Precorrin 6Y + NADP+ <=> Precorrin 6X + NADPH + H+ (R05150, EC 1.3.1.54). Catalysed by precorrin-6A/cobalt-precorrin-6A reductase: KAQ61_16505.
(8) Precorrin 6Y => Precorrin 8X. 2 S-Adenosyl-L-methionine + Precorrin 6Y <=> 2 S-Adenosyl-L-homocysteine + Precorrin 8X + CO2 (R05149, EC 2.1.1.132). Catalysed by precorrin-6B C5,15-methyltransferase / cobalt-precorrin-6B C5,C15-methyltransferase: cbiE (KAQ61_16510).
(9) Precorrin 8X <=> Hydrogenobyrinate (R05177, EC 5.4.99.61). Catalysed by precorrin-8X/cobalt-precorrin-8 methylmutase: KAQ61_16490.
(10) Hydrogenobyrinate => Hydrogenobyrinate a,c diamide. Hydrogenobyrinate + 2 L-Glutamine + 2 ATP + 2 H2O <=> Hydrogenobyrinate a,c diamide + 2 Orthophosphate + 2 L-Glutamate + 2 ADP (R05224, EC 6.3.5.9). Catalysed by cobyrinic acid a,c-diamide synthase: KAQ61_10265.
(11) Hydrogenobyrinate a,c diamide => Cob(II)yrinate a,c diamide. Hydrogenobyrinate a,c diamide + Cobalt ion + ATP + H2O <=> Cob(II)yrinate a,c diamide + Orthophosphate + ADP + H+ (R05227, EC 6.6.1.2). Catalysed by cobaltochelatase CobN: cobN (KAQ61_05845).

## Cobalamin biosynthesis, anaerobic, uroporphyrinogen III => sirohydrochlorin => cobyrinate a,c-diamide (module M00924, partly present)
(1) Uroporphyrinogen III => Precorrin 2. Reaction R03194 (cobA, KAQ61_11010), as in step 1 of module M00925.
(2) Precorrin 2 => Sirohydrochlorin. Reaction R03947. No gene is listed for this step.
